Pyruvate metabolism in Mycoplasma hyopneumoniae 232
Subsystem of AGORA2 Mycoplasma hyopneumoniae 232, a genome-scale metabolic model of Mycoplasma hyopneumoniae 232, version 2.01. It holds 7 reactions and 13 genes.
Reactions are grouped by the subsystem they have in other AGORA2 strains.

1. acetate kinase (ACKr), EC 2.7.2.1
   Acetate + ATP <=> Acetyl phosphate + ADP  (cytoplasm)
   Genes: MHP_RS02595 or WP_011206339.1
   MetaNetX MNXR390

2. phosphotransacetylase (PTAr), EC 2.3.1.8
   Acetyl-CoA + hydrogenphosphate <=> Acetyl phosphate + Coenzyme A  (cytoplasm)
   Genes: WP_011206340.1 or MHP_RS02600
   MetaNetX MNXR4502

3. (R)-Acetoin racemase (ACTNR)
   (R)-Acetoin <=> (S)-Acetoin  (cytoplasm)
   Genes: WP_044284798.1 or MHP_RS02940 or MHP_RS01155 or WP_011206409.1 or WP_011206068.1

4. S lactate acetaldehyde lyase formate forming (LACL)
   L-lactate => Acetaldehyde + Formate  (cytoplasm)
   Genes: MHP_RS02780

5. L-Lactate dehydrogenase, irreversible (L_LACD)
   2 Ferricytochrome c + L-lactate => 2 Ferrocytochrome C + 2 proton + Pyruvate  (cytoplasm)
   Genes: MHP_RS02410 or MHP_RS01235 or WP_044284824.1

6. L-Lactate dehydrogenase (ubiquinone) (L_LACD2), EC 1.1.2.3
   L-lactate + Ubiquinone-8 => Pyruvate + Ubiquinol-8  (cytoplasm)
   Genes: WP_044284824.1 or MHP_RS01235 or MHP_RS02410
   MetaNetX MNXR55668

7. L-Lactate dehydrogenase (menaquinone) (L_LACD3), EC 1.1.2.3
   L-lactate + Menaquinone 8 => Menaquinol 8 + Pyruvate  (cytoplasm)
   Genes: WP_044284824.1 or MHP_RS01235 or MHP_RS02410
   MetaNetX MNXR69304

Genes: MHP_RS02595, WP_011206339.1, WP_044284798.1, MHP_RS02940, MHP_RS01155, WP_011206409.1, WP_011206068.1, MHP_RS02780, MHP_RS02410, MHP_RS01235, WP_044284824.1, WP_011206340.1, MHP_RS02600